One subsystem of Generic genome-scale metabolic model of Homo sapiens (QuantitativeBiology/ai-hackathon-humangem), a genome-scale metabolic model of Homo sapiens: 77 reactions and 50 genes.

1. Tyrosinase, EC 1.14.18.-
   5,6-dihydroxyindole-2-carboxylate → Melanin  (cytosol)
   Genes: TYRP1
   Evidence: PMID 9434945
   MetaNetX MNXR197344

2. Steryl-Sulfatase, EC 3.1.6.2
   3,3-diiodo-L-thyronine-4-O-sulfate + H2O ⇌ 3,3-diiodo-L-thyronine + H+ + sulfate  (Golgi apparatus)
   Genes: STS
   Evidence: PMID 11861502, 2765556, 3988241, 7263841, 8767510
   MetaNetX MNXR103477

3. Steryl-Sulfatase, EC 3.1.6.2
   3,5-diiodo-L-thyronine-4-O-sulfate + H2O ⇌ 3,5-diiodo-L-thyronine + H+ + sulfate  (Golgi apparatus)
   Genes: STS
   Evidence: PMID 11861502, 2765556, 3988241, 7263841, 8767510
   MetaNetX MNXR162450

4. Steryl-Sulfatase, EC 3.1.6.2
   3-monoiodo-L-thyronine-4-O-sulfate + H2O ⇌ 3-monoiodo-L-thyronine + H+ + sulfate  (Golgi apparatus)
   Genes: STS
   Evidence: PMID 11861502, 2765556, 3988241, 7263841, 8767510
   MetaNetX MNXR103480

5. Steryl-Sulfatase, EC 3.1.6.2
   3,3-diiodo-L-thyronine-4-O-sulfate + H2O ⇌ 3,3-diiodo-L-thyronine + H+ + sulfate  (endoplasmic reticulum)
   Genes: STS
   Evidence: PMID 11861502, 2765556, 3988241, 7263841, 8767510
   MetaNetX MNXR103477

6. Steryl-Sulfatase, EC 3.1.6.2
   3,5-diiodo-L-thyronine-4-O-sulfate + H2O ⇌ 3,5-diiodo-L-thyronine + H+ + sulfate  (endoplasmic reticulum)
   Genes: STS
   Evidence: PMID 11861502, 2765556, 3988241, 7263841, 8767510
   MetaNetX MNXR162450

7. Steryl-Sulfatase, EC 3.1.6.2
   3-monoiodo-L-thyronine-4-O-sulfate + H2O ⇌ 3-monoiodo-L-thyronine + H+ + sulfate  (endoplasmic reticulum)
   Genes: STS
   Evidence: PMID 11861502, 2765556, 3988241, 7263841, 8767510
   MetaNetX MNXR103480

8. Glucuronosyltransferase, EC 2.4.1.17
   UDP-glucuronate + 3,5,3,5-Tetraiodothyroacetate → H+ + UDP + 3,5,3,5-Tetraiodothyroacetate-Beta-D-Glucuronoside  (cytosol)
   Genes: UGT1A1
   Evidence: PMID 3090812, 7364927, 8070342, 9633995
   MetaNetX MNXR103486

9. Glucuronosyltransferase, EC 2.4.1.17
   UDP-glucuronate + 3,5,3,5-Tetraiodothyroacetate → H+ + UDP + 3,5,3,5-Tetraiodothyroacetate-Beta-D-Glucuronoside  (endoplasmic reticulum)
   Genes: UGT2B10 or UGT2B28 or UGT2B4 or UGT1A6 or UGT2B7 or UGT2B15 or UGT2B17 or UGT2B11 or UGT1A5 or UGT1A9 or UGT1A1 or UGT1A10 or UGT1A3 or UGT1A7 or UGT1A4
   Evidence: PMID 3090812, 7364927, 8070342, 9633995
   MetaNetX MNXR103486

10. Glucuronosyltransferase, EC 2.4.1.17
   UDP-glucuronate + 3,3,5-Triiodothyroacetate → H+ + UDP + 3,3,5-Triiodothyroacetate-Beta-D-Glucuronoside  (cytosol)
   Genes: UGT1A1
   Evidence: PMID 2229315, 8070342, 9633995
   MetaNetX MNXR103487

11. Glucuronosyltransferase, EC 2.4.1.17
   UDP-glucuronate + 3,3,5-Triiodothyroacetate → H+ + UDP + 3,3,5-Triiodothyroacetate-Beta-D-Glucuronoside  (endoplasmic reticulum)
   Genes: UGT2B10 or UGT2B28 or UGT2B4 or UGT1A6 or UGT2B7 or UGT2B15 or UGT2B17 or UGT2B11 or UGT1A5 or UGT1A9 or UGT1A1 or UGT1A10 or UGT1A3 or UGT1A7 or UGT1A4
   Evidence: PMID 2229315, 8070342, 9633995
   MetaNetX MNXR103487

12. Glucuronosyltransferase, EC 2.4.1.17
   UDP-glucuronate + 3,5,3-Triiodothyroacetate → H+ + UDP + 3,5,3-Triiodothyroacetate-Beta-D-Glucuronoside  (cytosol)
   Genes: UGT1A1
   Evidence: PMID 2229315, 8070342, 9633995
   MetaNetX MNXR103489

13. Glucuronosyltransferase, EC 2.4.1.17
   UDP-glucuronate + 3,5,3-Triiodothyroacetate → H+ + UDP + 3,5,3-Triiodothyroacetate-Beta-D-Glucuronoside  (endoplasmic reticulum)
   Genes: UGT2B10 or UGT2B28 or UGT2B4 or UGT1A6 or UGT2B7 or UGT2B15 or UGT2B17 or UGT2B11 or UGT1A5 or UGT1A9 or UGT1A1 or UGT1A10 or UGT1A3 or UGT1A7 or UGT1A4
   Evidence: PMID 2229315, 8070342, 9633995
   MetaNetX MNXR103489

14. Glucuronosyltransferase, EC 2.4.1.17
   UDP-glucuronate + 3,5-Diiodothyroacetate → H+ + UDP + 3,5-Diiodothyroacetate-Beta-D-Glucuronoside  (cytosol)
   Genes: UGT1A1
   Evidence: PMID 2627761, 7410532, 8070342, 9633995
   MetaNetX MNXR103490

15. Glucuronosyltransferase, EC 2.4.1.17
   UDP-glucuronate + 3,5-Diiodothyroacetate → H+ + UDP + 3,5-Diiodothyroacetate-Beta-D-Glucuronoside  (endoplasmic reticulum)
   Genes: UGT2B10 or UGT2B28 or UGT2B4 or UGT1A6 or UGT2B7 or UGT2B15 or UGT2B17 or UGT2B11 or UGT1A5 or UGT1A9 or UGT1A1 or UGT1A10 or UGT1A3 or UGT1A7 or UGT1A4
   Evidence: PMID 2627761, 7410532, 8070342, 9633995
   MetaNetX MNXR103490

16. Glutathione Transferase, EC 2.5.1.18
   GSH + L-dopaquinone ⇌ 5-S-glutathionyl-L-dopa  (peroxisome)
   Genes: GSTK1
   Evidence: PMID 10903891
   MetaNetX MNXR103572

17. Glutathione Transferase, EC 2.5.1.18
   adrenochrome + GSH ⇌ 5-S-glutathionyl-adrenochrome hydroquinone  (peroxisome)
   Genes: GSTK1
   Evidence: PMID 9038184, 9164836
   MetaNetX MNXR103691

18. Glutathione Transferase, EC 2.5.1.18
   GSH + noradrenochrome ⇌ 5-S-glutathionyl-noradrenochrome hydroquinone  (peroxisome)
   Genes: GSTK1
   Evidence: PMID 9038184, 9164836
   MetaNetX MNXR103692

19. Glutathione Transferase, EC 2.5.1.18
   GSH + L-dopachrome ⇌ 5-S-glutathionyl-dopachrome hydroquinone  (peroxisome)
   Genes: GSTK1
   Evidence: PMID 10903891
   MetaNetX MNXR103693

20. Peroxidase, EC 1.11.1.7
   dopamine + H2O2 → dopamine-O-quinone + 2 H2O  (lysosome)
   Genes: MPO
   Evidence: PMID 9164836
   MetaNetX MNXR103787

21. Peroxidase, EC 1.11.1.7
   dopamine + H2O2 → dopamine-O-quinone + 2 H2O  (peroxisome)
   Evidence: PMID 9164836
   MetaNetX MNXR103787

22. Glutathione Transferase, EC 2.5.1.18
   dopamine-O-quinone + GSH ⇌ 5-S-glutathionyl-dopamine  (peroxisome)
   Genes: GSTK1
   Evidence: PMID 10903891, 9164836
   MetaNetX MNXR103648

23. Tyrosinase, EC 1.14.18.1
   hordenine + O2 → H2O + N,N-dimethyldopaminequinone  (Golgi apparatus)
   Genes: TYR
   Evidence: PMID 10620346
   MetaNetX MNXR103839

24. Tyrosinase, EC 1.14.18.1
   hordenine + O2 → H2O + N,N-dimethyldopaminequinone  (lysosome)
   Genes: TYR
   Evidence: PMID 10620346
   MetaNetX MNXR103839

25. Methionine Synthase, EC 2.1.1.13
   noradrenaline → 5 H+ + noradrenochrome  (endoplasmic reticulum)
   MetaNetX MNXR104047

26. L-phenylalanine carboxy-lyase (phenylethylamine-forming), EC 4.1.1.28
   H+ + phenylalanine → CO2 + phenethylamine  (cytosol)
   Genes: DDC
   Rhea 19717; KEGG R00699; MetaNetX MNXR102650

27. Phenethylamine:oxygen oxidoreductase (deaminating), EC 1.4.3.4, 1.4.3.21
   H2O + O2 + phenethylamine → H+ + H2O2 + NH3 + phenylacetaldehyde  (cytosol)
   Genes: AOC1 or MAOB or AOC3 or AOC2 or MAOA
   Rhea 25265; KEGG R02613; MetaNetX MNXR102461

28. Phenylacetaldehyde:NAD+ oxidoreductase, EC 1.2.1.5, 1.2.1.39
   H2O + NAD+ + phenylacetaldehyde → 2 H+ + NADH + phenylacetate  (cytosol)
   Genes: ALDH3B1 or ALDH3A1 or ALDH3B2
   Evidence: PMID 15230339
   Rhea 21392; KEGG R02536; MetaNetX MNXR152946

29. Aldehyde:NADP+ oxidoreductase, EC 1.2.1.5
   2 H+ + NADPH + phenylacetate ⇌ H2O + NADP+ + phenylacetaldehyde  (cytosol)
   Genes: ALDH3B1 or ALDH3A1 or ALDH3B2
   Evidence: PMID 17379813, 18621017
   KEGG R02537; MetaNetX MNXR152944

30. Formation of Tyraminium
   H+ + NADPH + O2 + phenethylamine → H2O + NADP+ + tyramine  (cytosol)
   Evidence: PMID 23683503
   MetaNetX MNXR163126

31. aryl sulfotransferase (PAPS), EC 2.8.2.1
   PAPS + tyramine → H+ + PAP + tyramine-O-sulfate  (cytosol)
   Genes: SULT1A1 or SULT1A2 or SULT1A4 or SULT1A3
   MetaNetX MNXR188942

32. Formation of Dopamine
   H+ + NADPH + O2 + tyramine → dopamine + H2O + NADP+  (cytosol)
   Evidence: PMID 23683503
   MetaNetX MNXR156002

33. aryl sulfotransferase (dopamine), EC 2.8.2.1
   dopamine + PAPS → dopamine-3-O-sulfate + H+ + PAP  (cytosol)
   Genes: SULT1A1 or SULT1A2 or SULT1A4 or SULT1A3
   Rhea 67880; MetaNetX MNXR190942

34. Dopamine 4-O-Sulfotransferase, EC 2.8.2.1
   dopamine + PAPS → H+ + PAP + Dopamine 4-O-Sulphate  (cytosol)
   Genes: SULT1A1 or SULT1A3
   Evidence: PMID 23683503
   Rhea 67884; MetaNetX MNXR156000

35. Dopamine 4-O-Glucuronidation, EC 2.4.1.17
   dopamine + UDP-glucuronate → H+ + UDP + Dopamine-4-O-Glucuronide  (cytosol)
   Evidence: PMID 19116261
   MetaNetX MNXR163198

36. Dopamine 3-O-Glucuronidation, EC 2.4.1.17
   dopamine + UDP-glucuronate → H+ + UDP + Dopamine-3-O-Glucuronide  (cytosol)
   Evidence: PMID 23683503
   MetaNetX MNXR163197

37. Tyrosinase: Dopamine Oxidation, EC 1.14.18.1
   2 dopamine + O2 → 2 dopamine-O-quinone + 2 H2O  (cytosol)
   Genes: TYR
   Evidence: PMID 10563835
   Rhea 66600; KEGG R08832; MetaNetX MNXR112326

38. Dopamine-O-Quinone Oxidase
   dopamine-O-quinone + H2O2 → H2O + 6-Hydroxydopamine-Quinone  (cytosol)
   Evidence: PMID 10563835
   MetaNetX MNXR155999

39. Dopamine-O-Quinone Cysteine Addition
   cysteine + dopamine-O-quinone → 5-S-Cysteinyldopamine  (cytosol)
   Evidence: PMID 14985818, 9952424
   MetaNetX MNXR155998

40. homogentisate hydroxylation, EC 4.1.1.-
   homogentisate + NADPH + O2 → CO2 + gentisate aldehyde + H2O + NADP+  (cytosol)
   KEGG R02518; MetaNetX MNXR107561

41. Gentisate aldehyde:NAD+ oxidoreductase, EC 1.2.1.29
   gentisate aldehyde + H2O + NAD+ → 2,5-dihydroxybenzoate + 2 H+ + NADH  (cytosol)
   Genes: AOX1
   Evidence: PMID 11569919, 16143537
   KEGG R02655; MetaNetX MNXR105348

42. aldehyde oxidase (gentisate aldehyde), EC 1.2.3.1
   gentisate aldehyde + H2O + O2 → 2,5-dihydroxybenzoate + H+ + H2O2  (cytosol)
   Genes: AOX1
   Evidence: PMID 11569919, 16143537
   KEGG R02657; MetaNetX MNXR105349

43. NADPH:oxygen oxidoreductase, EC 1.11.1.-, 1.6.3.1
   H+ + NADPH + O2 → H2O2 + NADP+  (cytosol)
   Genes: DUOX1 or DUOX2
   Rhea 11261, 11260; KEGG R07172; MetaNetX MNXR100492

44. sulfotransferase (noradrenaline), EC 2.8.2.1
   noradrenaline + PAPS → H+ + norepinephrine sulfate + PAP  (cytosol)
   Genes: SULT1A3
   Rhea 83351; MetaNetX MNXR102016

45. methylamine:oxygen oxidoreductase (deaminating) (copper-containing), EC 1.4.3.21, 1.4.3.22
   H2O + methylamine + O2 → formaldehyde + H+ + H2O2 + NH3  (cytosol)
   Genes: AOC1 or AOC3 or AOC2
   Evidence: PMID 11136547, 14715500, 9131641
   Rhea 59421, 59420; KEGG R06154; MetaNetX MNXR110040

46. S-(hydroxymethyl)glutathione formaldehyde-lyase (glutathione-forming), EC 4.4.1.22
   formaldehyde + GSH ⇌ hydroxymethylglutathione  (cytosol)
   Rhea 22488; KEGG R06982; MetaNetX MNXR146810

47. alcohol dehydrogenase (formaldehyde), EC 1.1.1.1
   formaldehyde + GSH + NAD+ ⇌ formylglutathione + H+ + NADH  (cytosol)
   Genes: ADHFE1 or ADH6 or ADH1A or ADH7 or ADH5 or ADH1C
   MetaNetX MNXR99236

48. aryl sulfotransferase (PAPS), EC 2.8.2.1
   PAPS + triiodothyronine → 3,5,3-triiodothyronine-4-sulfate + H+ + PAP  (cytosol)
   Genes: SULT1A1 or SULT1A2 or SULT1A4 or SULT1A3
   Rhea 67876; MetaNetX MNXR188936

49. L-tyrosine,tetrahydrobiopterin:oxygen oxidoreductase(3-hydroxylating), EC 1.14.16.2
   O2 + tetrahydrobiopterin + tyrosine → 4alpha-hydroxytetrahydrobiopterin + L-dopa  (cytosol)
   Genes: TH
   Rhea 18201; KEGG R07212; MetaNetX MNXR190074

50. 3,4-dihydroxy-L-phenylalanine:oxygen oxidoreductase, EC 1.14.18.1
   2 L-dopa + O2 → 2 H2O + 2 L-dopaquinone  (cytosol)
   Genes: TYR
   Rhea 34288, 34287; KEGG R00045; MetaNetX MNXR104992

51. 1,2-benzenediol:oxygen oxidoreductase, EC 1.14.18.1
   O2 + 2 tyrosine → 2 L-dopa  (cytosol)
   Genes: TYR
   Rhea 34283; KEGG R00031; MetaNetX MNXR104991

52. tyrosinase (4-coumarate), EC 1.14.18.1
   2 4-coumarate + O2 → 2 caffeate  (cytosol)
   MetaNetX MNXR104663

53. Acetylation of Tyrosine, EC 2.3.1.1
   acetyl-CoA + tyrosine → CoA + H+ + N-Acetyl-Tyrosine  (mitochondria)
   Evidence: PMID 7705801, 2507878, 11005799
   MetaNetX MNXR154412

54. Alternative Route for Formation of Succinylacetone, from Fumarylacetoacetate
   fumarylacetoacetate + H+ + NADH → NAD+ + Succinyl-Acetoacetate  (cytosol)
   Evidence: PMID 270706, 8790725, 12052898, 16448836, 7246125, 8776026
   MetaNetX MNXR162792

55. Alternative Route for Formation of Succinylacetone, from Succinyl-Acetoacetate
   H+ + Succinyl-Acetoacetate → CO2 + Succinylacetone  (cytosol)
   Evidence: PMID 270706, 8790725, 12052898, 16448836, 7246125, 8776026
   MetaNetX MNXR162793

56. Alternative Route for Formation of Succinylacetone, from Maleylacetoacetate
   4-maleylacetoacetate + H+ + NADH → NAD+ + Succinyl-Acetoacetate  (cytosol)
   Evidence: PMID 270706, 8790725, 12052898, 16448836, 7246125, 8776026
   MetaNetX MNXR162791

57. Formation of vanilpyruvic acid from Vanilalanine, EC 2.6.1.2
   3-O-methyldopa + AKG ⇌ glutamate + vanilpyruvic acid  (cytosol)
   Genes: GPT2 or GPT
   MetaNetX MNXR116553

58. Formation of Vanil-Lactate
   H+ + NADH + vanilpyruvic acid ⇌ NAD+ + Vanil-Lactate  (cytosol)
   MetaNetX MNXR116554

59. Acetylation of 3-Methoxy-Tyrosine
   3-O-methyldopa + acetyl-CoA → CoA + H+ + N-Acetylvanilalanine  (mitochondria)
   MetaNetX MNXR159741

60. 3, 4-Dihydroxyphenylethanol:NADP+ Reductase, EC 1.1.1.2
   3,4-dihydroxyphenylacetaldehyde + H+ + NADPH → NADP+ + 3,4-Dihydroxyphenylethanol  (cytosol)
   Genes: AKR1A1
   Evidence: PMID 10797558
   MetaNetX MNXR153898

61. Gamma-Glutamyltransferase, EC 2.3.2.2
   5-S-glutathionyl-L-dopa + H2O ⇌ glutamate + 5-S-Cysteinylglycine Dopa  (extracellular)
   Genes: GGT5
   Evidence: PMID 9195564
   MetaNetX MNXR157743

62. Cysteinylglycine Dipeptidase
   H2O + 5-S-Cysteinylglycine Dopa → 5-S-cysteinyldopa + glycine  (extracellular)
   Evidence: PMID 9195564

63. L-dopachrome reduction
   H+ + L-dopachrome + NADH ⇌ 2-carboxy-2,3-dihydro-5,6-dihydroxyindole + NAD+  (cytosol)
   Evidence: PMID 11744399
   MetaNetX MNXR103828

64. tyrosinase (2-carboxy-2,3-dihydro-5,6-dihydroxyindole), EC 1.14.18.1
   2 2-carboxy-2,3-dihydro-5,6-dihydroxyindole + O2 → 2 H2O + 2 L-dopachrome  (cytosol)
   Genes: TYR
   MetaNetX MNXR97751

65. L-Dopachrome Decarboxylation
   H+ + L-dopachrome → CO2 + 5,6-dihydroxyindole  (cytosol)
   Evidence: PMID 23683503
   KEGG R03674; MetaNetX MNXR197888

66. Tyrosinase: 5, 6-Dihydroxyindole Oxygen Oxidoreductase, EC 1.14.18.1
   2 5,6-dihydroxyindole + O2 → 2 H2O + 2 indole-5,6-quinone  (cytosol)
   Genes: TYR
   Evidence: PMID 24548101
   Rhea 33516, 33515; KEGG R04884; MetaNetX MNXR149014

67. 5,6-dihydroxyindole-2-carboxylate to eumelanin conversion
   5,6-dihydroxyindole-2-carboxylate + O2 + indole-5,6-quinone → H2O + eumelanin  (cytosol)

68. Phenylacetaldehyde:NAD+ oxidoreductase, EC 1.2.1.5, 1.2.1.39
   H2O + NAD+ + phenylacetaldehyde → 2 H+ + NADH + phenylacetate  (mitochondria)
   Genes: ALDH3B1 or ALDH3A1 or ALDH3B2
   Evidence: PMID 15230339
   Rhea 21392; KEGG R02536; MetaNetX MNXR152946

69. Aldehyde:NADP+ oxidoreductase, EC 1.2.1.5
   2 H+ + NADPH + phenylacetate ⇌ H2O + NADP+ + phenylacetaldehyde  (mitochondria)
   Genes: ALDH3B1 or ALDH3A1 or ALDH3B2
   Evidence: PMID 17379813, 18621017
   KEGG R02537; MetaNetX MNXR152944

70. thyroid peroxidase (iodine), EC 1.11.1.8
   iodine + tyrosine → 3-iodo-L-tyrosine + H+ + iodide  (cytosol)
   Genes: TPO
   KEGG R03539; MetaNetX MNXR138529

71. thyroid peroxidase (3-iodo-L-tyrosine), EC 1.11.1.8
   3-iodo-L-tyrosine + iodine → 3,5-diiodo-L-tyrosine + H+ + iodide  (cytosol)
   Genes: TPO
   KEGG R03973; MetaNetX MNXR138528

72. iodide:hydrogen-peroxide oxidoreductase, EC 1.11.1.8
   2 H+ + H2O2 + 2 iodide → 2 H2O + iodine  (cytosol)
   Genes: TPO
   Rhea 23336; KEGG R02810; MetaNetX MNXR107741

73. Leukoaminochrome Autoxidation
   leukoaminochrome + O2 → H2O2 + 2,3-Dihydro-1H-Indole-5,6-Dione  (cytosol)
   Evidence: PMID 22966478
   MetaNetX MNXR159086

74. Dt-Diaphorase: NADP Quinone Oxireductase, EC 1.6.5.2
   H+ + 2,3-Dihydro-1H-Indole-5,6-Dione + NADPH → leukoaminochrome + NADP+  (cytosol)
   Genes: NQO1
   Evidence: PMID 22966478
   MetaNetX MNXR159753

75. Dt-Diaphorase: NAD Quinone Oxireductase, EC 1.6.5.2
   H+ + 2,3-Dihydro-1H-Indole-5,6-Dione + NADH → leukoaminochrome + NAD+  (cytosol)
   Genes: NQO1
   Evidence: PMID 22966478
   MetaNetX MNXR159754

76. aminochrome tautomerisation to 5,6-dihydroxyindole
   2,3-Dihydro-1H-Indole-5,6-Dione → 5,6-dihydroxyindole  (cytosol)
   Evidence: PMID 17395592
   Rhea 70199; MetaNetX MNXR155473
   Note: Non-enzymatic rearrangement of aminochrome (dopaminochrome) to 5,6-dihydroxyindole (PMID:17395592); RHEA:70199 is catalysed only by an insect enzyme (Drosophila yellow-h).

77. 2, 3-Dihydro-1H-Indole-5, 6-Dione Glutathione Conjugation, EC 2.5.1.18
   GSH + 2,3-Dihydro-1H-Indole-5,6-Dione ⇌ 5-S-glutathionyl-aminochrome reduced  (cytosol)
   Genes: GSTM2
   Evidence: PMID 24548101
   MetaNetX MNXR155470

Genes: TYRP1, STS, UGT1A1, UGT2B10, UGT2B28, UGT2B4, UGT1A6, UGT2B7, UGT2B15, UGT2B17, UGT2B11, UGT1A5, UGT1A9, UGT1A10, UGT1A3, UGT1A7, UGT1A4, GSTK1, MPO, TYR, DDC, AOC1, MAOB, AOC3, AOC2, MAOA, ALDH3B1, ALDH3A1, ALDH3B2, AOX1, TPO, SULT1A1, SULT1A2, SULT1A4, SULT1A3, DUOX1, DUOX2, ADHFE1, ADH6, ADH1A, ADH7, ADH5, ADH1C, TH, GPT2, GPT, AKR1A1, GGT5, NQO1, GSTM2

Subsystem: Tyrosine metabolism